A KEGG organism pathway
Organism: Legionella cardiaca (Prokaryotes > Bacteria > other Gammaproteobacteria > Legionella)
Projected from a reference pathway through KEGG orthologs, so not all of it need apply to this organism.
Only part of this genome's gene assignments is listed here. (part 2 of 2)

[Further reactions]
* Pyruvate <=> Phosphoenolpyruvate. ATP + Pyruvate <=> ADP + Phosphoenolpyruvate (R00200, EC 2.7.1.40). Catalysed by pyruvate kinase: pyk (PXX05_12525).
* Pyruvate <=> Acetyl-CoA. Pyruvate + CoA + NAD+ <=> Acetyl-CoA + CO2 + NADH + H+ (R00209, EC 1.2.1.104). Catalysed by pyruvate dehydrogenase E1 component: aceE (PXX05_04755); dihydrolipoyl dehydrogenase: lpdA (PXX05_04765); pyruvate dehydrogenase E2 component (dihydrolipoyllysine-residue acetyltransferase): aceF (PXX05_04760).
* Succinate semialdehyde <=> Succinate. Succinate semialdehyde + NAD+ + H2O <=> Succinate + NADH + H+ (R00713, EC 1.2.1.16). Catalysed by succinate-semialdehyde dehydrogenase / glutarate-semialdehyde dehydrogenase: PXX05_06370.
* Succinate semialdehyde <=> Succinate. Succinate semialdehyde + NADP+ + H2O <=> Succinate + NADPH + H+ (R00714, EC 1.2.1.16, 1.2.1.79). Catalysed by succinate-semialdehyde dehydrogenase / glutarate-semialdehyde dehydrogenase: PXX05_06370.
* L-Glutamate <=> 2-Oxoglutarate. L-Glutamate + NAD+ + H2O <=> 2-Oxoglutarate + Ammonia + NADH + H+ (R00243, EC 1.4.1.2). Catalysed by glutamate dehydrogenase: PXX05_06360.
* 2-Oxoglutarate <=> Succinyl-CoA. 2-Oxoglutarate + CoA + NAD+ <=> Succinyl-CoA + CO2 + NADH + H+ (R08549, EC 1.2.1.105). Catalysed by 2-oxoglutarate dehydrogenase E1 component: PXX05_15070; dihydrolipoyl dehydrogenase: lpdA; 2-oxoglutarate dehydrogenase E2 component (dihydrolipoamide succinyltransferase): odhB (PXX05_15075).
* L-Glutamate <=> L-Glutamyl-tRNA(Glu). tRNA(Glu) + L-Glutamate + ATP <=> L-Glutamyl-tRNA(Glu) + Diphosphate + AMP (R05578, EC 6.1.1.17). Catalysed by glutamyl-tRNA synthetase: gltX (PXX05_09245).
* L-Glutamyl-tRNA(Glu) <=> (S)-4-Amino-5-oxopentanoate. L-Glutamyl-tRNA(Glu) + NADPH + H+ <=> (S)-4-Amino-5-oxopentanoate + tRNA(Glu) + NADP+ (R04109, EC 1.2.1.70). Catalysed by glutamyl-tRNA reductase: hemA (PXX05_09755).
* (S)-4-Amino-5-oxopentanoate <=> 5-Aminolevulinate. 5-Aminolevulinate <=> (S)-4-Amino-5-oxopentanoate (R02272, EC 5.4.3.8). Catalysed by glutamate-1-semialdehyde 2,1-aminomutase: hemL (PXX05_06155).
* 5-Aminolevulinate <=> Porphobilinogen. 2 5-Aminolevulinate <=> Porphobilinogen + 2 H2O (R00036, EC 4.2.1.24). Catalysed by porphobilinogen synthase: hemB (PXX05_02755).
* Porphobilinogen <=> Hydroxymethylbilane. 4 Porphobilinogen + H2O <=> Hydroxymethylbilane + 4 Ammonia (R00084, EC 2.5.1.61). Catalysed by hydroxymethylbilane synthase: hemC (PXX05_11340).
* Hydroxymethylbilane <=> Uroporphyrinogen III. Hydroxymethylbilane <=> Uroporphyrinogen III + H2O (R03165, EC 4.2.1.75). Catalysed by uroporphyrinogen-III synthase: PXX05_11345.
* Uroporphyrinogen III <=> Precorrin 2. 2 S-Adenosyl-L-methionine + Uroporphyrinogen III <=> 2 S-Adenosyl-L-homocysteine + Precorrin 2 (R03194, EC 2.1.1.107). Catalysed by uroporphyrin-III C-methyltransferase: PXX05_11350.
* D-Fructose 6-phosphate <=> D-Fructose 1,6-bisphosphate. Diphosphate + D-Fructose 6-phosphate <=> Orthophosphate + D-Fructose 1,6-bisphosphate (R00764, EC 2.7.1.90). Catalysed by ATP-dependent phosphofructokinase / diphosphate-dependent phosphofructokinase: PXX05_09255.
* D-Ribose 5-phosphate <=> 5-Phospho-alpha-D-ribose 1-diphosphate. ATP + D-Ribose 5-phosphate <=> AMP + 5-Phospho-alpha-D-ribose 1-diphosphate (R01049, EC 2.7.6.1). Catalysed by ribose-phosphate pyrophosphokinase: PXX05_00055, PXX05_04325.
* D-Lysine <=> 6-Amino-2-oxohexanoate. D-Lysine + 2-Oxo acid <=> 6-Amino-2-oxohexanoate + D-Amino acid (R02851, EC 2.6.1.21). Catalysed by D-alanine transaminase: PXX05_05970.
* Hydrogen sulfide + O-Acetyl-L-serine <=> Acetate + L-Cysteine. O-Acetyl-L-serine + Hydrogen sulfide <=> L-Cysteine + Acetate (R00897, EC 2.5.1.47). Catalysed by cysteine synthase: PXX05_14225.
* L-Serine <=> 5,10-Methylenetetrahydromethanopterin. L-Serine + 5,6,7,8-Tetrahydromethanopterin <=> 5,10-Methylenetetrahydromethanopterin + Glycine + H2O (R09099, EC 2.1.2.1). Catalysed by glycine hydroxymethyltransferase: PXX05_02545.
* 2-Phospho-D-glycerate <=> 3-Phospho-D-glycerate (R01518, EC 5.4.2.12). Catalysed by 2,3-bisphosphoglycerate-independent phosphoglycerate mutase: gpmI (PXX05_01290).
* alpha-D-Glucose 6-phosphate <=> beta-D-Fructose 6-phosphate (R02740, EC 5.3.1.9). Catalysed by glucose-6-phosphate isomerase: pgi.
* Homogentisate <=> 4-Maleylacetoacetate. Homogentisate + Oxygen <=> 4-Maleylacetoacetate (R02519, EC 1.13.11.5). Catalysed by homogentisate 1,2-dioxygenase: hmgA (PXX05_04555).
* 4-Maleylacetoacetate <=> 4-Fumarylacetoacetate (R03181, EC 5.2.1.2). Catalysed by maleylacetoacetate isomerase: maiA (PXX05_08655).
* 4-Hydroxybenzoate <=> Phenol. 4-Hydroxybenzoate <=> Phenol + CO2 (R01238, EC 4.1.1.61). Catalysed by flavin prenyltransferase: PXX05_03565.
* Coenzyme F420 <=> Coenzyme F420-3. ATP + Coenzyme F420 + L-Glutamate <=> ADP + Coenzyme F420-3 + Orthophosphate (R09401, EC 6.3.2.32). Catalysed by gamma-F420-2:alpha-L-glutamate ligase: PXX05_12255.
* L-Aspartate 4-semialdehyde <=> (2S,4S)-4-Hydroxy-2,3,4,5-tetrahydrodipicolinate. L-Aspartate 4-semialdehyde + Pyruvate <=> (2S,4S)-4-Hydroxy-2,3,4,5-tetrahydrodipicolinate + H2O (R10147, EC 4.3.3.7). Catalysed by 4-hydroxy-tetrahydrodipicolinate synthase: dapA (PXX05_09340).
* 3-Hydroxypimeloyl-CoA <=> 3-Oxopimeloyl-CoA. 3-Hydroxypimeloyl-CoA + NAD+ <=> 3-Oxopimeloyl-CoA + NADH + H+ (R05305, EC 1.1.1.35). Catalysed by 3-hydroxyacyl-CoA dehydrogenase / enoyl-CoA hydratase / 3-hydroxybutyryl-CoA epimerase: PXX05_06440; 3-hydroxyacyl-CoA dehydrogenase: PXX05_05095.
* 3-Oxopimeloyl-CoA <=> Glutaryl-CoA. 3-Oxopimeloyl-CoA + CoA <=> Glutaryl-CoA + Acetyl-CoA (R05586, EC 2.3.1.16). Catalysed by acetyl-CoA acyltransferase: PXX05_05100.
* Ammonia <=> L-Glutamine. ATP + L-Glutamate + Ammonia <=> ADP + Orthophosphate + L-Glutamine (R00253, EC 6.3.1.2). Catalysed by glutamine synthetase: glnA (PXX05_05200), PXX05_09050.
* Acrylic acid <=> Acrylamide. Acrylic acid + Ammonia <=> Acrylamide + H2O (R05551, EC 3.5.1.4). Catalysed by amidase: PXX05_01885, PXX05_14280.
* D-Glucose 1-phosphate <=> UDP-glucose. UTP + D-Glucose 1-phosphate <=> Diphosphate + UDP-glucose (R00289, EC 2.7.7.9). Catalysed by UTP--glucose-1-phosphate uridylyltransferase: galU (PXX05_03335).
* UDP-glucose <=> UDP-glucuronate. UDP-glucose + H2O + 2 NAD+ <=> UDP-glucuronate + 2 NADH + 2 H+ (R00286, EC 1.1.1.22). Catalysed by UDPglucose 6-dehydrogenase: PXX05_03330.
* (R)-Lactate <=> Pyruvate. (R)-Lactate + NAD+ <=> Pyruvate + NADH + H+ (R00704, EC 1.1.1.28). Catalysed by D-lactate dehydrogenase: PXX05_14590.
* Ethanol <=> Acetaldehyde. Ethanol + NADP+ <=> Acetaldehyde + NADPH + H+ (R00746, EC 1.1.1.2). Catalysed by alcohol/geraniol dehydrogenase (NADP+): PXX05_10605; alcohol dehydrogenase (NADP+): PXX05_00520.
* Ethanol <=> Acetaldehyde. Ethanol + NAD+ <=> Acetaldehyde + NADH + H+ (R00754, EC 1.1.1.1). Catalysed by alcohol dehydrogenase, propanol-preferring: PXX05_05135, PXX05_12360.
* D-Fructose 1-phosphate <=> Glycerone phosphate. D-Fructose 1-phosphate <=> Glycerone phosphate + D-Glyceraldehyde (R02568, EC 4.1.2.13). Catalysed by fructose-bisphosphate aldolase, class I: PXX05_01180.
* beta-D-Glucose <=> beta-D-Glucose 6-phosphate. ATP + beta-D-Glucose <=> ADP + beta-D-Glucose 6-phosphate (R01600, EC 2.7.1.2). Catalysed by glucokinase: PXX05_06555.
* alpha-D-Glucose <=> alpha-D-Glucose 6-phosphate. ATP + alpha-D-Glucose <=> ADP + alpha-D-Glucose 6-phosphate (R01786, EC 2.7.1.2). Catalysed by glucokinase: PXX05_06555.
* D-Glucose 1-phosphate <=> alpha-D-Glucose 6-phosphate (R00959, EC 5.4.2.2). Catalysed by phosphomannomutase / phosphoglucomutase: PXX05_00795.
* myo-Inositol <=> 2,4,6/3,5-Pentahydroxycyclohexanone. myo-Inositol + NAD+ <=> 2,4,6/3,5-Pentahydroxycyclohexanone + NADH + H+ (R01183, EC 1.1.1.18). Catalysed by myo-inositol 2-dehydrogenase / D-chiro-inositol 1-dehydrogenase: iolG (PXX05_13285).
* 2,4,6/3,5-Pentahydroxycyclohexanone <=> 3D-3,5/4-Trihydroxycyclohexane-1,2-dione. 2,4,6/3,5-Pentahydroxycyclohexanone <=> 3D-3,5/4-Trihydroxycyclohexane-1,2-dione + H2O (R02782, EC 4.2.1.44). Catalysed by inosose dehydratase: iolE (PXX05_13270).
* 3D-3,5/4-Trihydroxycyclohexane-1,2-dione <=> 5-Deoxy-D-glucuronate. 3D-3,5/4-Trihydroxycyclohexane-1,2-dione + H2O <=> 5-Deoxy-D-glucuronate (R08603, EC 3.7.1.22). Catalysed by 3D-(3,5/4)-trihydroxycyclohexane-1,2-dione acylhydrolase (decyclizing): iolD (PXX05_13275).
* 2-Deoxy-5-keto-D-gluconic acid <=> 2-Deoxy-5-keto-D-gluconic acid 6-phosphate. 2-Deoxy-5-keto-D-gluconic acid + ATP <=> 2-Deoxy-5-keto-D-gluconic acid 6-phosphate + ADP (R05661, EC 2.7.1.92). Catalysed by 5-dehydro-2-deoxygluconokinase: iolC (PXX05_13280).
* Benzoyl phosphate <=> Benzoate. Benzoyl phosphate + H2O <=> Benzoate + Orthophosphate (R01421, EC 3.6.1.7). Catalysed by acylphosphatase: PXX05_05155.
* Pyridoxamine <=> Pyridoxal. Pyridoxamine + H2O + Oxygen <=> Pyridoxal + Ammonia + Hydrogen peroxide (R01710, EC 1.4.3.5). Catalysed by pyridoxamine 5'-phosphate oxidase: pdxH (PXX05_00025), PXX05_13320.
* Pyridoxine <=> Pyridoxal. Pyridoxine + Oxygen <=> Pyridoxal + Hydrogen peroxide (R01711, EC 1.4.3.5). Catalysed by pyridoxamine 5'-phosphate oxidase: pdxH, PXX05_13320.
* L-Threonine <=> Glycine. L-Threonine <=> Glycine + Acetaldehyde (R00751, EC 4.1.2.48). Catalysed by threonine aldolase: ltaE (PXX05_00270).
* N-Succinyl-LL-2,6-diaminoheptanedioate <=> LL-2,6-Diaminoheptanedioate. N-Succinyl-LL-2,6-diaminoheptanedioate + H2O <=> Succinate + LL-2,6-Diaminoheptanedioate (R02734, EC 3.5.1.18). Catalysed by succinyl-diaminopimelate desuccinylase: dapE (PXX05_03915).
* LL-2,6-Diaminoheptanedioate <=> meso-2,6-Diaminoheptanedioate (R02735, EC 5.1.1.7). Catalysed by diaminopimelate epimerase: dapF (PXX05_11775).
* meso-2,6-Diaminoheptanedioate <=> L-Lysine. meso-2,6-Diaminoheptanedioate <=> L-Lysine + CO2 (R00451, EC 4.1.1.20). Catalysed by bifunctional diaminopimelate decarboxylase / aspartate kinase: PXX05_02740.
* Geraniol <=> Geranial. Geraniol + NADP+ <=> Geranial + NADPH + H+ (R03581, EC 1.1.1.183). Catalysed by alcohol/geraniol dehydrogenase (NADP+): PXX05_10605.
* 3-Hydroxy-3-(4-methylpent-3-en-1-yl)glutaryl-CoA <=> 7-Methyl-3-oxo-6-octenoyl-CoA. 3-Hydroxy-3-(4-methylpent-3-en-1-yl)glutaryl-CoA <=> 7-Methyl-3-oxo-6-octenoyl-CoA + Acetate (R08090, EC 4.1.3.4). Catalysed by hydroxymethylglutaryl-CoA lyase: PXX05_10015.
* 7-Methyl-3-oxo-6-octenoyl-CoA <=> 5-Methylhex-4-enoyl-CoA + Acetyl-CoA. 7-Methyl-3-oxo-6-octenoyl-CoA + CoA <=> 5-Methylhex-4-enoyl-CoA + Acetyl-CoA (R08091, EC 2.3.1.16). Catalysed by acetyl-CoA acyltransferase: PXX05_05100.
* (2E)-5-Methylhexa-2,4-dienoyl-CoA <=> 3-Hydroxy-5-methylhex-4-enoyl-CoA. (2E)-5-Methylhexa-2,4-dienoyl-CoA + H2O <=> 3-Hydroxy-5-methylhex-4-enoyl-CoA (R08093, EC 4.2.1.17). Catalysed by 3-hydroxyacyl-CoA dehydrogenase / enoyl-CoA hydratase / 3-hydroxybutyryl-CoA epimerase: PXX05_06440.
* 3-Hydroxy-5-methylhex-4-enoyl-CoA <=> 5-Methyl-3-oxo-4-hexenoyl-CoA. 3-Hydroxy-5-methylhex-4-enoyl-CoA + NAD+ <=> 5-Methyl-3-oxo-4-hexenoyl-CoA + NADH + H+ (R08094, EC 1.1.1.35). Catalysed by 3-hydroxyacyl-CoA dehydrogenase / enoyl-CoA hydratase / 3-hydroxybutyryl-CoA epimerase: PXX05_06440.
* 5-Methyl-3-oxo-4-hexenoyl-CoA <=> 3-Methylcrotonyl-CoA. 5-Methyl-3-oxo-4-hexenoyl-CoA + CoA <=> 3-Methylcrotonyl-CoA + Acetyl-CoA (R08095, EC 2.3.1.16). Catalysed by acetyl-CoA acyltransferase: PXX05_05100.
* O-Phospho-L-serine <=> 3-Phosphonooxypyruvate. O-Phospho-L-serine + 2-Oxoglutarate <=> 3-Phosphonooxypyruvate + L-Glutamate (R04173, EC 2.6.1.52). Catalysed by phosphoserine aminotransferase: serC (PXX05_04835).
* 2,3,4,5-Tetrahydrodipicolinate <=> (2S,4S)-4-Hydroxy-2,3,4,5-tetrahydrodipicolinate. 2,3,4,5-Tetrahydrodipicolinate + NAD+ + H2O <=> (2S,4S)-4-Hydroxy-2,3,4,5-tetrahydrodipicolinate + NADH + H+ (R04198, EC 1.17.1.8). Catalysed by 4-hydroxy-tetrahydrodipicolinate reductase: dapB (PXX05_12540).
* 2,3,4,5-Tetrahydrodipicolinate <=> (2S,4S)-4-Hydroxy-2,3,4,5-tetrahydrodipicolinate. 2,3,4,5-Tetrahydrodipicolinate + NADP+ + H2O <=> (2S,4S)-4-Hydroxy-2,3,4,5-tetrahydrodipicolinate + NADPH + H+ (R04199, EC 1.17.1.8). Catalysed by 4-hydroxy-tetrahydrodipicolinate reductase: dapB.
* 2,3,4,5-Tetrahydrodipicolinate <=> N-Succinyl-2-L-amino-6-oxoheptanedioate. Succinyl-CoA + 2,3,4,5-Tetrahydrodipicolinate + H2O <=> CoA + N-Succinyl-2-L-amino-6-oxoheptanedioate (R04365, EC 2.3.1.117). Catalysed by 2,3,4,5-tetrahydropyridine-2,6-dicarboxylate N-succinyltransferase: dapD (PXX05_03920).
* N-Succinyl-LL-2,6-diaminoheptanedioate <=> N-Succinyl-2-L-amino-6-oxoheptanedioate. N-Succinyl-LL-2,6-diaminoheptanedioate + 2-Oxoglutarate <=> N-Succinyl-2-L-amino-6-oxoheptanedioate + L-Glutamate (R04475, EC 2.6.1.17). Catalysed by acetylornithine/N-succinyldiaminopimelate aminotransferase: PXX05_14125.
* 1,2-Dichloroethane <=> 2-Chloroethanol. 1,2-Dichloroethane + H2O <=> 2-Chloroethanol + Hydrochloric acid (R05284, EC 3.8.1.5). Catalysed by haloalkane dehalogenase: PXX05_08410.
* trans-1,3-Dichloropropene <=> trans-3-Chloro-2-propene-1-ol. trans-1,3-Dichloropropene + H2O <=> trans-3-Chloro-2-propene-1-ol + Hydrochloric acid (R05367, EC 3.8.1.5). Catalysed by haloalkane dehalogenase: PXX05_08410.
* trans-3-Chloro-2-propene-1-ol <=> trans-3-Chloroallyl aldehyde. trans-3-Chloro-2-propene-1-ol + NAD+ <=> trans-3-Chloroallyl aldehyde + NADH + H+ (R05233, EC 1.1.1.1). Catalysed by alcohol dehydrogenase, propanol-preferring: PXX05_05135, PXX05_12360.
* cis-1,3-Dichloropropene <=> cis-3-Chloro-2-propene-1-ol. cis-1,3-Dichloropropene + H2O <=> cis-3-Chloro-2-propene-1-ol + Hydrochloric acid (R05368, EC 3.8.1.5). Catalysed by haloalkane dehalogenase: PXX05_08410.
* cis-3-Chloro-2-propene-1-ol <=> cis-3-Chloroallyl aldehyde. cis-3-Chloro-2-propene-1-ol + NAD+ <=> cis-3-Chloroallyl aldehyde + NADH + H+ (R05234, EC 1.1.1.1). Catalysed by alcohol dehydrogenase, propanol-preferring: PXX05_05135, PXX05_12360.
* 1,3,4,6-Tetrachloro-1,4-cyclohexadiene <=> 2,4,5-Trichloro-2,5-cyclohexadiene-1-ol. 1,3,4,6-Tetrachloro-1,4-cyclohexadiene + H2O <=> 2,4,5-Trichloro-2,5-cyclohexadiene-1-ol + Hydrochloric acid (R05369, EC 3.8.1.5). Catalysed by haloalkane dehalogenase: PXX05_08410.
* 2,4,5-Trichloro-2,5-cyclohexadiene-1-ol <=> 2,5-Dichloro-2,5-cyclohexadiene-1,4-diol. 2,4,5-Trichloro-2,5-cyclohexadiene-1-ol + H2O <=> 2,5-Dichloro-2,5-cyclohexadiene-1,4-diol + Hydrochloric acid (R05370, EC 3.8.1.5). Catalysed by haloalkane dehalogenase: PXX05_08410.
* Benzoylacetyl-CoA <=> Benzoyl-CoA. Benzoylacetyl-CoA + CoA <=> Benzoyl-CoA + Acetyl-CoA (R05506, EC 2.3.1.16). Catalysed by acetyl-CoA acyltransferase: PXX05_05100.
* 1-Hydroxymethylnaphthalene <=> 1-Naphthaldehyde. 1-Hydroxymethylnaphthalene + NAD+ <=> 1-Naphthaldehyde + NADH + H+ (R06917, EC 1.1.1.1). Catalysed by alcohol dehydrogenase, propanol-preferring: PXX05_05135, PXX05_12360.
* (2-Naphthyl)methanol <=> 2-Naphthaldehyde. (2-Naphthyl)methanol + NAD+ <=> 2-Naphthaldehyde + NADH + H+ (R06927, EC 1.1.1.1). Catalysed by alcohol dehydrogenase, propanol-preferring: PXX05_05135, PXX05_12360.
* 2-Phenylacetamide <=> Phenylacetic acid. 2-Phenylacetamide + H2O <=> Phenylacetic acid + Ammonia (R02540, EC 3.5.1.4). Catalysed by amidase: PXX05_01885, PXX05_14280.
* beta-1,2,3,4,5,6-Hexachlorocyclohexane <=> beta-2,3,4,5,6-Pentachlorocyclohexanol. beta-1,2,3,4,5,6-Hexachlorocyclohexane + H2O <=> beta-2,3,4,5,6-Pentachlorocyclohexanol + Hydrochloric acid (R07669, EC 3.8.1.5). Catalysed by haloalkane dehalogenase: PXX05_08410.
* beta-2,3,4,5,6-Pentachlorocyclohexanol <=> beta-2,3,5,6-Tetrachloro-1,4-cyclohexanediol. beta-2,3,4,5,6-Pentachlorocyclohexanol + H2O <=> beta-2,3,5,6-Tetrachloro-1,4-cyclohexanediol + Hydrochloric acid (R07670, EC 3.8.1.5). Catalysed by haloalkane dehalogenase: PXX05_08410.
* Benzamide <=> Benzoate. Benzamide + H2O <=> Benzoate + Ammonia (R05590, EC 3.5.1.4). Catalysed by amidase: PXX05_01885, PXX05_14280.
* Nerol <=> cis-Citral. Nerol + NADP+ <=> cis-Citral + NADPH + H+ (R08083, EC 1.1.1.183). Catalysed by alcohol/geraniol dehydrogenase (NADP+): PXX05_10605.
* 1D-chiro-Inositol <=> 1-Keto-D-chiro-inositol. 1D-chiro-Inositol + NAD+ <=> 1-Keto-D-chiro-inositol + NADH + H+ (R09951, EC 1.1.1.369). Catalysed by myo-inositol 2-dehydrogenase / D-chiro-inositol 1-dehydrogenase: iolG.
* 3,24-Dioxocholest-4-en-26-oyl-CoA <=> 3-Oxochol-4-en-24-oyl-CoA. 3,24-Dioxocholest-4-en-26-oyl-CoA + CoA <=> 3-Oxochol-4-en-24-oyl-CoA + Propanoyl-CoA (R13467, EC 2.3.1.16). Catalysed by acetyl-CoA acyltransferase: PXX05_05100.
* 3,22-Dioxochol-4-en-24-oyl-CoA <=> 3-Oxopregnene-20-carboxyl-CoA. 3,22-Dioxochol-4-en-24-oyl-CoA + CoA <=> 3-Oxopregnene-20-carboxyl-CoA + Acetyl-CoA (R13471, EC 2.3.1.16). Catalysed by acetyl-CoA acyltransferase: PXX05_05100.
* 3-[(3aS,4S,5R,7aS)-5-Hydroxy-7a-methyl-1-oxooctahydro-1H-inden-4-yl]-3-oxopropanoyl-CoA <=> (3aS,4S,5R,7aS)-5-Hydroxy-7a-methyl-1-oxooctahydro-1H-indene-4-carboxyl-CoA + Acetyl-CoA. 3-[(3aS,4S,5R,7aS)-5-Hydroxy-7a-methyl-1-oxooctahydro-1H-inden-4-yl]-3-oxopropanoyl-CoA + CoA <=> (3aS,4S,5R,7aS)-5-Hydroxy-7a-methyl-1-oxooctahydro-1H-indene-4-carboxyl-CoA + Acetyl-CoA (R13479, EC 2.3.1.16). Catalysed by acetyl-CoA acyltransferase: PXX05_05100.
* 9-Carboxy-6-methyl-3,7-dioxononanoyl-CoA <=> 7-Carboxy-4-methyl-5-oxoheptanoyl-CoA. 9-Carboxy-6-methyl-3,7-dioxononanoyl-CoA + CoA <=> 7-Carboxy-4-methyl-5-oxoheptanoyl-CoA + Acetyl-CoA (R13483, EC 2.3.1.16). Catalysed by acetyl-CoA acyltransferase: PXX05_05100.

The pathway described above: Microbial metabolism in diverse environments - Legionella cardiaca
KEGG pathway lcad01120

[Modules complete in this genome]
* Entner-Doudoroff pathway, glucose-6P => glyceraldehyde-3P + pyruvate (M00008)
* Phosphate acetyltransferase-acetate kinase pathway, acetyl-CoA => acetate (M00579)
* Methylcitrate cycle (M00982)
